A KEGG organism pathway
Organism: Haemophilus influenzae PittGG (nontypeable) (Prokaryotes > Bacteria > other Gammaproteobacteria > Haemophilus)
Derived from the reference map by orthology, which does not show that the pathway is active here.
Only part of this genome's gene assignments is listed here. (part 1 of 2)

[Reaction sequence 1]
Step 1: Phosphoenolpyruvate + D-Erythrose 4-phosphate <=> 2-Dehydro-3-deoxy-D-arabino-heptonate 7-phosphate. Phosphoenolpyruvate + D-Erythrose 4-phosphate + H2O <=> 2-Dehydro-3-deoxy-D-arabino-heptonate 7-phosphate + Orthophosphate (R01826, EC 2.5.1.54). Catalysed by 3-deoxy-7-phosphoheptulonate synthase: CGSHiGG_00220.
Step 2: 2-Dehydro-3-deoxy-D-arabino-heptonate 7-phosphate <=> 3-Dehydroquinate. 2-Dehydro-3-deoxy-D-arabino-heptonate 7-phosphate <=> 3-Dehydroquinate + Orthophosphate (R03083, EC 4.2.3.4). Catalysed by 3-dehydroquinate synthase: CGSHiGG_03655.
Step 3: 3-Dehydroquinate <=> 3-Dehydroshikimate. 3-Dehydroquinate <=> 3-Dehydroshikimate + H2O (R03084, EC 4.2.1.10). Catalysed by 3-dehydroquinate dehydratase II: CGSHiGG_08430.
Step 4: 3-Dehydroshikimate <=> Shikimate. Shikimate + NADP+ <=> 3-Dehydroshikimate + NADPH + H+ (R02413, EC 1.1.1.25). Catalysed by shikimate dehydrogenase: CGSHiGG_06560.
Step 5: Shikimate <=> Shikimate 3-phosphate. ATP + Shikimate <=> ADP + Shikimate 3-phosphate (R02412, EC 2.7.1.71). Catalysed by shikimate kinase: CGSHiGG_03650.
Step 6: Shikimate 3-phosphate <=> 5-O-(1-Carboxyvinyl)-3-phosphoshikimate. Phosphoenolpyruvate + Shikimate 3-phosphate <=> Orthophosphate + 5-O-(1-Carboxyvinyl)-3-phosphoshikimate (R03460, EC 2.5.1.19). Catalysed by 3-phosphoshikimate 1-carboxyvinyltransferase: CGSHiGG_10170.
Step 7: 5-O-(1-Carboxyvinyl)-3-phosphoshikimate <=> Chorismate. 5-O-(1-Carboxyvinyl)-3-phosphoshikimate <=> Chorismate + Orthophosphate (R01714, EC 4.2.3.5). Catalysed by chorismate synthase: CGSHiGG_03590.

[Reaction sequence 2]
Step 1: Chorismate <=> Anthranilate. Chorismate + Ammonia <=> Anthranilate + Pyruvate + H2O (R00985, EC 4.1.3.27). Catalysed by anthranilate synthase component I: sbcB (CGSHiGG_00695); anthranilate synthase component II: CGSHiGG_00700. Alternatively: Chorismate + L-Glutamine <=> Anthranilate + Pyruvate + L-Glutamate (R00986, EC 4.1.3.27). Catalysed by anthranilate synthase component I: sbcB; anthranilate synthase component II: CGSHiGG_00700.
Step 2: Anthranilate <=> N-(5-Phospho-D-ribosyl)anthranilate. N-(5-Phospho-D-ribosyl)anthranilate + Diphosphate <=> Anthranilate + 5-Phospho-alpha-D-ribose 1-diphosphate (R01073, EC 2.4.2.18). Catalysed by anthranilate phosphoribosyltransferase: trpD (CGSHiGG_00710).
Step 3: N-(5-Phospho-D-ribosyl)anthranilate <=> 1-(2-Carboxyphenylamino)-1-deoxy-D-ribulose 5-phosphate (R03509, EC 5.3.1.24). Catalysed by indole-3-glycerol phosphate synthase / phosphoribosylanthranilate isomerase: CGSHiGG_00715.
Step 4: 1-(2-Carboxyphenylamino)-1-deoxy-D-ribulose 5-phosphate <=> Indoleglycerol phosphate. 1-(2-Carboxyphenylamino)-1-deoxy-D-ribulose 5-phosphate <=> Indoleglycerol phosphate + CO2 + H2O (R03508, EC 4.1.1.48). Catalysed by indole-3-glycerol phosphate synthase / phosphoribosylanthranilate isomerase: CGSHiGG_00715.
Step 5: Indoleglycerol phosphate <=> L-Tryptophan. L-Serine + Indoleglycerol phosphate <=> L-Tryptophan + D-Glyceraldehyde 3-phosphate + H2O (R02722, EC 4.2.1.20). Catalysed by tryptophan synthase alpha chain: CGSHiGG_01030; tryptophan synthase beta chain: CGSHiGG_01025.

[Reaction sequence 3]
Step 1: L-Serine <=> O-Acetyl-L-serine. L-Serine + Acetyl-CoA <=> O-Acetyl-L-serine + CoA (R00586, EC 2.3.1.30). Catalysed by serine O-acetyltransferase: cysE (CGSHiGG_06970).
Step 2: O-Acetyl-L-serine + Hydrogen sulfide <=> L-Cysteine. O-Acetyl-L-serine + Hydrogen sulfide <=> L-Cysteine + Acetate (R00897, EC 2.5.1.47). Catalysed by cysteine synthase: CGSHiGG_09165.

[Reaction sequence 4]
Step 1: Pyruvate <=> (S)-2-Acetolactate. (S)-2-Acetolactate + CO2 <=> 2 Pyruvate (R00226, EC 2.2.1.6). Catalysed by acetolactate synthase I/III small subunit: ilvH (CGSHiGG_10210).
Step 2: (S)-2-Acetolactate <=> 3-Hydroxy-3-methyl-2-oxobutanoic acid (R05071, EC 1.1.1.86). Catalysed by ketol-acid reductoisomerase: CGSHiGG_06705.
Step 3: 3-Hydroxy-3-methyl-2-oxobutanoic acid <=> (R)-2,3-Dihydroxy-3-methylbutanoate. (R)-2,3-Dihydroxy-3-methylbutanoate + NADP+ <=> 3-Hydroxy-3-methyl-2-oxobutanoic acid + NADPH + H+ (R04440, EC 1.1.1.86). Catalysed by ketol-acid reductoisomerase: CGSHiGG_06705.
Alternative to steps 2-3: (S)-2-Acetolactate => (R)-2,3-Dihydroxy-3-methylbutanoate. (R)-2,3-Dihydroxy-3-methylbutanoate + NADP+ <=> (S)-2-Acetolactate + NADPH + H+ (R04439, EC 1.1.1.86). Catalysed by ketol-acid reductoisomerase: CGSHiGG_06705.
Step 4: (R)-2,3-Dihydroxy-3-methylbutanoate <=> 3-Methyl-2-oxobutanoic acid. (R)-2,3-Dihydroxy-3-methylbutanoate <=> 3-Methyl-2-oxobutanoic acid + H2O (R04441, EC 4.2.1.9). Catalysed by dihydroxy-acid dehydratase: CGSHiGG_07165.
Step 5: 3-Methyl-2-oxobutanoic acid <=> L-Valine. L-Valine + 2-Oxoglutarate <=> 3-Methyl-2-oxobutanoic acid + L-Glutamate (R01214, EC 2.6.1.42). Catalysed by branched-chain amino acid aminotransferase: CGSHiGG_09675.
Step 6: New starting compound: 2-Oxobutanoate <=> (S)-2-Aceto-2-hydroxybutanoate. Pyruvate + 2-Oxobutanoate <=> (S)-2-Aceto-2-hydroxybutanoate + CO2 (R08648, EC 2.2.1.6). Catalysed by acetolactate synthase I/III small subunit: ilvH.
Step 7: (S)-2-Aceto-2-hydroxybutanoate <=> (R)-3-Hydroxy-3-methyl-2-oxopentanoate (R05069, EC 1.1.1.86). Catalysed by ketol-acid reductoisomerase: CGSHiGG_06705.
Step 8: (R)-3-Hydroxy-3-methyl-2-oxopentanoate <=> (R)-2,3-Dihydroxy-3-methylpentanoate. (R)-2,3-Dihydroxy-3-methylpentanoate + NADP+ <=> (R)-3-Hydroxy-3-methyl-2-oxopentanoate + NADPH + H+ (R05068, EC 1.1.1.86). Catalysed by ketol-acid reductoisomerase: CGSHiGG_06705.
Step 9: (R)-2,3-Dihydroxy-3-methylpentanoate <=> (S)-3-Methyl-2-oxopentanoic acid. (R)-2,3-Dihydroxy-3-methylpentanoate <=> (S)-3-Methyl-2-oxopentanoic acid + H2O (R05070, EC 4.2.1.9). Catalysed by dihydroxy-acid dehydratase: CGSHiGG_07165.
Step 10: (S)-3-Methyl-2-oxopentanoic acid <=> L-Isoleucine. L-Isoleucine + 2-Oxoglutarate <=> (S)-3-Methyl-2-oxopentanoic acid + L-Glutamate (R02199, EC 2.6.1.42). Catalysed by branched-chain amino acid aminotransferase: CGSHiGG_09675.

[Reaction sequence 5 (genes listed for only part of it)]
Step 1: GTP <=> 2,5-Diamino-6-(5-phospho-D-ribosylamino)pyrimidin-4(3H)-one. GTP + 4 H2O <=> Formate + 2,5-Diamino-6-(5-phospho-D-ribosylamino)pyrimidin-4(3H)-one + 2 Orthophosphate (R00425, EC 3.5.4.25). Catalysed by GTP cyclohydrolase II: CGSHiGG_03675.
Step 2: 2,5-Diamino-6-(5-phospho-D-ribosylamino)pyrimidin-4(3H)-one <=> 5-Amino-6-(5'-phosphoribosylamino)uracil. 2,5-Diamino-6-(5-phospho-D-ribosylamino)pyrimidin-4(3H)-one + H2O <=> 5-Amino-6-(5'-phosphoribosylamino)uracil + Ammonia (R03459, EC 3.5.4.26). Catalysed by diaminohydroxyphosphoribosylaminopyrimidine deaminase / 5-amino-6-(5-phosphoribosylamino)uracil reductase: CGSHiGG_08285.
Step 3: 5-Amino-6-(5'-phosphoribosylamino)uracil <=> 5-Amino-6-(5'-phospho-D-ribitylamino)uracil. 5-Amino-6-(5'-phospho-D-ribitylamino)uracil + NADP+ <=> 5-Amino-6-(5'-phosphoribosylamino)uracil + NADPH + H+ (R03458, EC 1.1.1.193). Catalysed by diaminohydroxyphosphoribosylaminopyrimidine deaminase / 5-amino-6-(5-phosphoribosylamino)uracil reductase: CGSHiGG_08285.
Step 4: 5-Amino-6-(5'-phospho-D-ribitylamino)uracil <=> 5-Amino-6-(1-D-ribitylamino)uracil. Reaction R07280.
Step 5: New starting compound: D-Ribulose 5-phosphate <=> L-3,4-Dihydroxybutan-2-one 4-phosphate. D-Ribulose 5-phosphate <=> L-3,4-Dihydroxybutan-2-one 4-phosphate + Formate (R07281, EC 4.1.99.12). Catalysed by 3,4-dihydroxy 2-butanone 4-phosphate synthase: CGSHiGG_07315.
Step 6: 5-Amino-6-(1-D-ribitylamino)uracil + L-3,4-Dihydroxybutan-2-one 4-phosphate <=> 6,7-Dimethyl-8-(D-ribityl)lumazine. 5-Amino-6-(1-D-ribitylamino)uracil + L-3,4-Dihydroxybutan-2-one 4-phosphate <=> 6,7-Dimethyl-8-(D-ribityl)lumazine + 2 H2O + Orthophosphate (R04457, EC 2.5.1.78). Catalysed by 6,7-dimethyl-8-ribityllumazine synthase: ribH (CGSHiGG_01445).
Step 7: 6,7-Dimethyl-8-(D-ribityl)lumazine <=> Riboflavin. 2 6,7-Dimethyl-8-(D-ribityl)lumazine <=> Riboflavin + 5-Amino-6-(1-D-ribitylamino)uracil (R00066, EC 2.5.1.9). Catalysed by riboflavin synthase: CGSHiGG_10055.
Step 8: Riboflavin <=> FMN. ATP + Riboflavin <=> ADP + FMN (R00549, EC 2.7.1.26). Catalysed by riboflavin kinase / FMN adenylyltransferase: CGSHiGG_08390.
Step 9: FMN <=> FAD. ATP + FMN <=> Diphosphate + FAD (R00161, EC 2.7.7.2). Catalysed by riboflavin kinase / FMN adenylyltransferase: CGSHiGG_08390.

[Reaction sequence 6 (genes listed for only part of it)]
Step 1: 5-Phospho-alpha-D-ribose 1-diphosphate <=> 1-(5-Phospho-D-ribosyl)-ATP. 1-(5-Phospho-D-ribosyl)-ATP + Diphosphate <=> ATP + 5-Phospho-alpha-D-ribose 1-diphosphate (R01071, EC 2.4.2.17). Catalysed by ATP phosphoribosyltransferase: hisG (CGSHiGG_05585).
Step 2: 1-(5-Phospho-D-ribosyl)-ATP <=> Phosphoribosyl-AMP. Reaction R04035.
Step 3: Phosphoribosyl-AMP <=> 5-(5-Phospho-D-ribosylaminoformimino)-1-(5-phosphoribosyl)-imidazole-4-carboxamide. Reaction R04037.
Step 4: 5-(5-Phospho-D-ribosylaminoformimino)-1-(5-phosphoribosyl)-imidazole-4-carboxamide <=> N-(5'-Phospho-D-1'-ribulosylformimino)-5-amino-1-(5''-phospho-D-ribosyl)-4-imidazolecarboxamide (R04640, EC 5.3.1.16). Catalysed by phosphoribosylformimino-5-aminoimidazole carboxamide ribotide isomerase: CGSHiGG_05610.
Step 5: N-(5'-Phospho-D-1'-ribulosylformimino)-5-amino-1-(5''-phospho-D-ribosyl)-4-imidazolecarboxamide <=> D-erythro-1-(Imidazol-4-yl)glycerol 3-phosphate. N-(5'-Phospho-D-1'-ribulosylformimino)-5-amino-1-(5''-phospho-D-ribosyl)-4-imidazolecarboxamide + L-Glutamine <=> D-erythro-1-(Imidazol-4-yl)glycerol 3-phosphate + 1-(5'-Phosphoribosyl)-5-amino-4-imidazolecarboxamide + L-Glutamate (R04558, EC 4.3.2.10). Catalysed by imidazole glycerol-phosphate synthase subunit HisH: CGSHiGG_05605.
Step 6: D-erythro-1-(Imidazol-4-yl)glycerol 3-phosphate <=> 3-(Imidazol-4-yl)-2-oxopropyl phosphate. D-erythro-1-(Imidazol-4-yl)glycerol 3-phosphate <=> 3-(Imidazol-4-yl)-2-oxopropyl phosphate + H2O (R03457, EC 4.2.1.19). Catalysed by imidazoleglycerol-phosphate dehydratase / histidinol-phosphatase: CGSHiGG_05600.
Step 7: 3-(Imidazol-4-yl)-2-oxopropyl phosphate <=> L-Histidinol phosphate. L-Histidinol phosphate + 2-Oxoglutarate <=> 3-(Imidazol-4-yl)-2-oxopropyl phosphate + L-Glutamate (R03243, EC 2.6.1.9). Catalysed by histidinol-phosphate aminotransferase: CGSHiGG_05595.
Step 8: L-Histidinol phosphate <=> L-Histidinol. L-Histidinol phosphate + H2O <=> L-Histidinol + Orthophosphate (R03013, EC 3.1.3.15). Catalysed by imidazoleglycerol-phosphate dehydratase / histidinol-phosphatase: CGSHiGG_05600.
Step 9: L-Histidinol <=> L-Histidinal. L-Histidinol + NAD+ <=> L-Histidinal + NADH + H+ (R03012, EC 1.1.1.23). Catalysed by histidinol dehydrogenase: hisD (CGSHiGG_05590).
Step 10: L-Histidinal <=> L-Histidine. L-Histidinal + H2O + NAD+ <=> L-Histidine + NADH + H+ (R01163, EC 1.1.1.23). Catalysed by histidinol dehydrogenase: hisD.

[Reaction sequence 7 (genes listed for only part of it)]
Step 1: Chorismate <=> Isochorismate (R01717, EC 5.4.4.2). Catalysed by menaquinone-specific isochorismate synthase: CGSHiGG_04215.
Step 2: Isochorismate <=> 2-Succinyl-5-enolpyruvyl-6-hydroxy-3-cyclohexene-1-carboxylate. Isochorismate + 2-Oxoglutarate <=> 2-Succinyl-5-enolpyruvyl-6-hydroxy-3-cyclohexene-1-carboxylate + CO2 (R08165, EC 2.2.1.9). Catalysed by 2-succinyl-5-enolpyruvyl-6-hydroxy-3-cyclohexene-1-carboxylate synthase: CGSHiGG_04210.
Step 3: 2-Succinyl-5-enolpyruvyl-6-hydroxy-3-cyclohexene-1-carboxylate <=> (1R,6R)-6-Hydroxy-2-succinylcyclohexa-2,4-diene-1-carboxylate. 2-Succinyl-5-enolpyruvyl-6-hydroxy-3-cyclohexene-1-carboxylate <=> (1R,6R)-6-Hydroxy-2-succinylcyclohexa-2,4-diene-1-carboxylate + Pyruvate (R08166, EC 4.2.99.20). Catalysed by 2-succinyl-6-hydroxy-2,4-cyclohexadiene-1-carboxylate synthase: CGSHiGG_04205.
Step 4: (1R,6R)-6-Hydroxy-2-succinylcyclohexa-2,4-diene-1-carboxylate <=> 2-Succinylbenzoate. 2-Succinylbenzoate + H2O <=> (1R,6R)-6-Hydroxy-2-succinylcyclohexa-2,4-diene-1-carboxylate (R04031, EC 4.2.1.113). Catalysed by o-succinylbenzoate synthase: CGSHiGG_08425.
Step 5: 2-Succinylbenzoate <=> 2-Succinylbenzoyl-CoA. ATP + 2-Succinylbenzoate + CoA <=> AMP + Diphosphate + 2-Succinylbenzoyl-CoA (R04030, EC 6.2.1.26). Catalysed by o-succinylbenzoate---CoA ligase: CGSHiGG_03580.
Step 6: 2-Succinylbenzoyl-CoA <=> 1,4-Dihydroxy-2-naphthoyl-CoA. 2-Succinylbenzoyl-CoA <=> 1,4-Dihydroxy-2-naphthoyl-CoA + H2O (R07263, EC 4.1.3.36). Catalysed by naphthoate synthase: CGSHiGG_08420.
Step 7: 1,4-Dihydroxy-2-naphthoyl-CoA <=> 1,4-Dihydroxy-2-naphthoate. 1,4-Dihydroxy-2-naphthoyl-CoA + H2O <=> 1,4-Dihydroxy-2-naphthoate + CoA (R07262, EC 3.1.2.28). Catalysed by 1,4-dihydroxy-2-naphthoyl-CoA hydrolase: CGSHiGG_09495.
Step 8: 1,4-Dihydroxy-2-naphthoate + all-trans-Polyprenyl diphosphate <=> Demethylmenaquinol. all-trans-Polyprenyl diphosphate + 1,4-Dihydroxy-2-naphthoate <=> Demethylmenaquinol + Diphosphate + CO2 (R10757, EC 2.5.1.74). Catalysed by 1,4-dihydroxy-2-naphthoate polyprenyltransferase: CGSHiGG_05805.
Step 9: Demethylmenaquinol <=> Menaquinol. Reaction R09736.

[Reaction sequence 8 (genes listed for only part of it)]
Step 1: D-Glyceraldehyde 3-phosphate + Pyruvate <=> 1-Deoxy-D-xylulose 5-phosphate. Pyruvate + D-Glyceraldehyde 3-phosphate <=> 1-Deoxy-D-xylulose 5-phosphate + CO2 (R05636, EC 2.2.1.7). Catalysed by 1-deoxy-D-xylulose-5-phosphate synthase: CGSHiGG_01080.
Step 2: 1-Deoxy-D-xylulose 5-phosphate <=> 2-C-Methyl-D-erythritol 4-phosphate. 2-C-Methyl-D-erythritol 4-phosphate + NADP+ <=> 1-Deoxy-D-xylulose 5-phosphate + NADPH + H+ (R05688, EC 1.1.1.267). Catalysed by 1-deoxy-D-xylulose-5-phosphate reductoisomerase: CGSHiGG_07530.
Step 3: 2-C-Methyl-D-erythritol 4-phosphate <=> 4-(Cytidine 5'-diphospho)-2-C-methyl-D-erythritol. 2-C-Methyl-D-erythritol 4-phosphate + CTP <=> 4-(Cytidine 5'-diphospho)-2-C-methyl-D-erythritol + Diphosphate (R05633, EC 2.7.7.60). Catalysed by 2-C-methyl-D-erythritol 4-phosphate cytidylyltransferase: ispD (CGSHiGG_06635).
Step 4: 4-(Cytidine 5'-diphospho)-2-C-methyl-D-erythritol <=> 2-Phospho-4-(cytidine 5'-diphospho)-2-C-methyl-D-erythritol. 4-(Cytidine 5'-diphospho)-2-C-methyl-D-erythritol + ATP <=> 2-Phospho-4-(cytidine 5'-diphospho)-2-C-methyl-D-erythritol + ADP (R05634, EC 2.7.1.148). Catalysed by 4-diphosphocytidyl-2-C-methyl-D-erythritol kinase: CGSHiGG_10080.
Step 5: 2-Phospho-4-(cytidine 5'-diphospho)-2-C-methyl-D-erythritol <=> 2-C-Methyl-D-erythritol 2,4-cyclodiphosphate. 2-Phospho-4-(cytidine 5'-diphospho)-2-C-methyl-D-erythritol <=> 2-C-Methyl-D-erythritol 2,4-cyclodiphosphate + CMP (R05637, EC 4.6.1.12). Catalysed by 2-C-methyl-D-erythritol 2,4-cyclodiphosphate synthase: ispF (CGSHiGG_06630).
Step 6: 2-C-Methyl-D-erythritol 2,4-cyclodiphosphate <=> 1-Hydroxy-2-methyl-2-butenyl 4-diphosphate. 2-C-Methyl-D-erythritol 2,4-cyclodiphosphate + 2 Reduced ferredoxin <=> 1-Hydroxy-2-methyl-2-butenyl 4-diphosphate + H2O + 2 Oxidized ferredoxin (R08689, EC 1.17.7.1). Catalysed by (E)-4-hydroxy-3-methylbut-2-enyl-diphosphate synthase: CGSHiGG_04650. Alternatively: 1-Hydroxy-2-methyl-2-butenyl 4-diphosphate + H2O + Oxidized flavodoxin <=> 2-C-Methyl-D-erythritol 2,4-cyclodiphosphate + Reduced flavodoxin (R10859, EC 1.17.7.3). Catalysed by (E)-4-hydroxy-3-methylbut-2-enyl-diphosphate synthase: CGSHiGG_04650.
Step 7: 1-Hydroxy-2-methyl-2-butenyl 4-diphosphate <=> Isopentenyl diphosphate. 1-Hydroxy-2-methyl-2-butenyl 4-diphosphate + 2 Reduced ferredoxin + 2 H+ <=> Isopentenyl diphosphate + 2 Oxidized ferredoxin + H2O (R05884, EC 1.17.7.4). Catalysed by 4-hydroxy-3-methylbut-2-en-1-yl diphosphate reductase: CGSHiGG_08635.
Step 8: Isopentenyl diphosphate <=> Dimethylallyl diphosphate. Reaction R01123.

[Reaction sequence 9 (genes listed for only part of it)]
Step 1: L-Aspartate <=> 4-Phospho-L-aspartate. Reaction R00480.
Step 2: 4-Phospho-L-aspartate <=> L-Aspartate 4-semialdehyde. L-Aspartate 4-semialdehyde + Orthophosphate + NADP+ <=> 4-Phospho-L-aspartate + NADPH + H+ (R02291, EC 1.2.1.11). Catalysed by aspartate-semialdehyde dehydrogenase: CGSHiGG_06505.
Step 3: L-Aspartate 4-semialdehyde <=> (2S,4S)-4-Hydroxy-2,3,4,5-tetrahydrodipicolinate. L-Aspartate 4-semialdehyde + Pyruvate <=> (2S,4S)-4-Hydroxy-2,3,4,5-tetrahydrodipicolinate + H2O (R10147, EC 4.3.3.7). Catalysed by 4-hydroxy-tetrahydrodipicolinate synthase: CGSHiGG_03970.
Step 4: (2S,4S)-4-Hydroxy-2,3,4,5-tetrahydrodipicolinate <=> 2,3,4,5-Tetrahydrodipicolinate. 2,3,4,5-Tetrahydrodipicolinate + NAD+ + H2O <=> (2S,4S)-4-Hydroxy-2,3,4,5-tetrahydrodipicolinate + NADH + H+ (R04198, EC 1.17.1.8). Catalysed by 4-hydroxy-tetrahydrodipicolinate reductase: CGSHiGG_01420. Alternatively: 2,3,4,5-Tetrahydrodipicolinate + NADP+ + H2O <=> (2S,4S)-4-Hydroxy-2,3,4,5-tetrahydrodipicolinate + NADPH + H+ (R04199, EC 1.17.1.8). Catalysed by 4-hydroxy-tetrahydrodipicolinate reductase: CGSHiGG_01420.
Step 5: 2,3,4,5-Tetrahydrodipicolinate <=> LL-2,6-Diaminoheptanedioate. Reaction R07613.
Step 6: LL-2,6-Diaminoheptanedioate <=> meso-2,6-Diaminoheptanedioate (R02735, EC 5.1.1.7). Catalysed by diaminopimelate epimerase: CGSHiGG_07245.
Step 7: meso-2,6-Diaminoheptanedioate <=> L-Lysine. meso-2,6-Diaminoheptanedioate <=> L-Lysine + CO2 (R00451, EC 4.1.1.20). Catalysed by diaminopimelate decarboxylase: CGSHiGG_07090.

[Reaction sequence 10 (genes listed for only part of it)]
Step 1: Ammonia <=> L-Glutamine. ATP + L-Glutamate + Ammonia <=> ADP + Orthophosphate + L-Glutamine (R00253, EC 6.3.1.2). Catalysed by glutamine synthetase: CGSHiGG_07850.
Step 2: L-Glutamine <=> Carbamoyl phosphate. Reaction R00575.
Step 3: Carbamoyl phosphate <=> L-Citrulline. Carbamoyl phosphate + L-Ornithine <=> Orthophosphate + L-Citrulline (R01398, EC 2.1.3.3). Catalysed by ornithine carbamoyltransferase: CGSHiGG_06290.
Step 4: L-Citrulline <=> N-(L-Arginino)succinate. ATP + L-Citrulline + L-Aspartate <=> AMP + Diphosphate + N-(L-Arginino)succinate (R01954, EC 6.3.4.5). Catalysed by argininosuccinate synthase: CGSHiGG_02370.
Step 5: N-(L-Arginino)succinate <=> L-Arginine. N-(L-Arginino)succinate <=> Fumarate + L-Arginine (R01086, EC 4.3.2.1). Catalysed by argininosuccinate lyase: CGSHiGG_07550.
Step 6: L-Arginine <=> CO2 + Ammonia. Reaction R13308.

[Reaction sequence 11]
Step 1: Chorismate <=> Prephenate (R01715, EC 5.4.99.5). Catalysed by chorismate mutase / prephenate dehydratase: CGSHiGG_09385; chorismate mutase / prephenate dehydrogenase: tyrA (CGSHiGG_01505).
Step 2: Prephenate <=> Phenylpyruvate. Prephenate <=> Phenylpyruvate + H2O + CO2 (R01373, EC 4.2.1.51). Catalysed by chorismate mutase / prephenate dehydratase: CGSHiGG_09385.
Step 3: Phenylpyruvate <=> L-Phenylalanine. L-Phenylalanine + 2-Oxoglutarate <=> Phenylpyruvate + L-Glutamate (R00694, EC 2.6.1.1, 2.6.1.9). Catalysed by aspartate aminotransferase: CGSHiGG_10005; histidinol-phosphate aminotransferase: CGSHiGG_05595.

[Reaction sequence 12 (genes listed for only part of it)]
Step 1: L-Aspartate <=> 4-Phospho-L-aspartate. Reaction R00480.
Step 2: 4-Phospho-L-aspartate <=> L-Aspartate 4-semialdehyde. Reaction R02291 (CGSHiGG_06505), as in step 2 of reaction sequence 9.
Step 3: L-Aspartate 4-semialdehyde <=> L-Homoserine. Reaction R01773 or R01775.
Step 4: L-Homoserine <=> O-Phospho-L-homoserine. ATP + L-Homoserine <=> ADP + O-Phospho-L-homoserine (R01771, EC 2.7.1.39). Catalysed by homoserine kinase: CGSHiGG_02990.
Step 5: O-Phospho-L-homoserine <=> L-Threonine. O-Phospho-L-homoserine + H2O <=> L-Threonine + Orthophosphate (R01466, EC 4.2.3.1). Catalysed by threonine synthase: CGSHiGG_02985.

[Reaction sequence 13 (genes listed for only part of it)]
Step 1: D-Glucose 1-phosphate <=> ADP-glucose. ATP + D-Glucose 1-phosphate <=> Diphosphate + ADP-glucose (R00948, EC 2.7.7.27). Catalysed by glucose-1-phosphate adenylyltransferase: glgC (CGSHiGG_00450).
Step 2: ADP-glucose <=> Amylose. ADP-glucose + Amylose <=> ADP + Amylose (R02421, EC 2.4.1.21). Catalysed by starch synthase: CGSHiGG_00455.
Step 3: Amylose <=> Starch (R02110, EC 2.4.1.18). Catalysed by 1,4-alpha-glucan branching enzyme: CGSHiGG_00440.
Step 4: Starch <=> Maltodextrin. Reaction R11261.
Step 5: Maltodextrin <=> 1-alpha-D-[(1->4)-alpha-D-Glucosyl](n-1)-alpha-D-glucopyranoside. Reaction R01824.
Step 6: 1-alpha-D-[(1->4)-alpha-D-Glucosyl](n-1)-alpha-D-glucopyranoside <=> alpha,alpha-Trehalose. Reaction R11256.

[Reaction sequence 14 (genes listed for only part of it)]
Step 1: Dimethylallyl diphosphate + Isopentenyl diphosphate <=> Geranyl diphosphate. Dimethylallyl diphosphate + Isopentenyl diphosphate <=> Diphosphate + Geranyl diphosphate (R01658, EC 2.5.1.1). Catalysed by farnesyl diphosphate synthase: CGSHiGG_01075.
Step 2: Geranyl diphosphate + Isopentenyl diphosphate <=> trans,trans-Farnesyl diphosphate. Geranyl diphosphate + Isopentenyl diphosphate <=> Diphosphate + trans,trans-Farnesyl diphosphate (R02003, EC 2.5.1.10). Catalysed by farnesyl diphosphate synthase: CGSHiGG_01075.
Step 3: trans,trans-Farnesyl diphosphate + Isopentenyl diphosphate <=> Geranylgeranyl diphosphate. Reaction R02061.

[Further reactions]
Acetyl-CoA <=> Acetoacetyl-CoA. 2 Acetyl-CoA <=> CoA + Acetoacetyl-CoA (R00238, EC 2.3.1.9). Catalysed by acetyl-CoA C-acetyltransferase: CGSHiGG_07350.
L-Glutamate <=> L-Glutamyl-tRNA(Glu). tRNA(Glu) + L-Glutamate + ATP <=> L-Glutamyl-tRNA(Glu) + Diphosphate + AMP (R05578, EC 6.1.1.17). Catalysed by glutamyl-tRNA synthetase: CGSHiGG_04170.
2-Phosphoglycolate <=> Glycolate. 2-Phosphoglycolate + H2O <=> Glycolate + Orthophosphate (R01334, EC 3.1.3.18). Catalysed by phosphoglycolate phosphatase: CGSHiGG_06100.
Hydrogen peroxide <=> Oxygen. 2 Hydrogen peroxide <=> Oxygen + 2 H2O (R00009, EC 1.11.1.6). Catalysed by catalase: CGSHiGG_08205.
Glycine <=> L-Serine. 5,10-Methylenetetrahydrofolate + Glycine + H2O <=> Tetrahydrofolate + L-Serine (R00945, EC 2.1.2.1). Catalysed by glycine hydroxymethyltransferase: CGSHiGG_07995.
Hydroxypyruvate <=> D-Glycerate. D-Glycerate + NAD+ <=> Hydroxypyruvate + NADH + H+ (R01388, EC 1.1.1.29). Catalysed by glycerate dehydrogenase: CGSHiGG_00175.
Glycine <=> Ammonia. Glycine + Tetrahydrofolate + NAD+ <=> 5,10-Methylenetetrahydrofolate + Ammonia + CO2 + NADH + H+ (R01221, EC 1.4.1.27). Catalysed by dihydrolipoyl dehydrogenase: CGSHiGG_01850.
D-Mannose 6-phosphate <=> D-Mannose 1-phosphate (R01818, EC 5.4.2.8). Catalysed by phosphomannomutase: CGSHiGG_07190.
Uroporphyrinogen III <=> Precorrin 2. 2 S-Adenosyl-L-methionine + Uroporphyrinogen III <=> 2 S-Adenosyl-L-homocysteine + Precorrin 2 (R03194, EC 2.1.1.107). Catalysed by uroporphyrin-III C-methyltransferase: CGSHiGG_06950.

The pathway described above: Biosynthesis of secondary metabolites - Haemophilus influenzae PittGG (nontypeable)
KEGG pathway hiq01110
Class: Pathway map
